Organism: Bos taurus
Category: Metabolic

Steps:
1. NADH + Dihydroxyacetone phosphate + Hydrogen Ion => NAD + Glycerol 3-phosphate; catalysed by Glycerol-3-phosphate dehydrogenase [NAD(+)], cytoplasmic (GPD1)
2. Nonadecanoyl-CoA + Glycerol 3-phosphate => Coenzyme A + LPA(19:0/0:0); catalysed by Dihydroxyacetone phosphate acyltransferase (GNPAT)
3. Transport: LPA(19:0/0:0) [Mitochondrial Outer Membrane] => LPA(19:0/0:0) [Endoplasmic Reticulum Membrane]
4. Isodocosanoyl-CoA + LPA(19:0/0:0) => Coenzyme A + PA(19:0/i-22:0); catalysed by 1-acyl-sn-glycerol-3-phosphate acyltransferase alpha (AGPAT1)
5. PA(19:0/i-22:0) + Water => DG(19:0/i-22:0/0:0) + Phosphate; catalysed by Lipin 1 (LPIN1)
6. Anteisoheptadecanoyl-CoA + DG(19:0/i-22:0/0:0) => Coenzyme A + TG(19:0/i-22:0/a-17:0); catalysed by Diacylglycerol O-acyltransferase 1 (DGAT1)

Linked pathways:
Glycolysis via Dihydroxyacetone phosphate

Proteins:
Glycerol-3-phosphate dehydrogenase [NAD(+)], cytoplasmic (GPD1, Q5EA88); Dihydroxyacetone phosphate acyltransferase (GNPAT, A4IF87); Lipin 1 (LPIN1, E1BPE8); Diacylglycerol O-acyltransferase 1 (DGAT1, Q8MK44); 1-acyl-sn-glycerol-3-phosphate acyltransferase alpha (AGPAT1, Q95JH2)

Metabolites:
Anteisoheptadecanoyl-CoA; Coenzyme A; DG(19:0/i-22:0/0:0); Dihydroxyacetone phosphate; Glycerol 3-phosphate; Hydrogen Ion; Isodocosanoyl-CoA; LPA(19:0/0:0); NAD; NADH; Nonadecanoyl-CoA; PA(19:0/i-22:0); Phosphate; TG(19:0/i-22:0/a-17:0); Water

Summary:
A triglyceride (TG, triacylglycerol, TAG, or triacylglyceride) is an ester derived from glycerol and three fatty acids. Triglycerides are the main constituents of body fat in humans and other animals, as well as vegetable fat. They are also present in the blood to enable the bidirectional transference of adipose fat and blood glucose from the liver, and are a major component of human skin oils (Wikipedia). De novo biosynthesis of triglycerides is also known as the phosphatidic acid pathway, and it is mainly associated with the liver and adipose tissue. All membrane-localized enzymes are coloured dark green in the image. First, dihydroxyacetone phosphate (or glycerone phosphate) from glycolysis is used by the cytosolic enzyme glycerol-3-phosphate dehydrogenase [NAD(+)] to synthesize sn-glycerol 3-phosphate. Second, the mitochondrial outer membrane enzyme glycerol-3-phosphate acyltransferase esterifies an acyl-group to the sn-1 position of sn-glycerol 3-phosphate to form 1-acyl-sn-glycerol 3-phosphate (lysophosphatidic acid or LPA). The next three steps are localized to the endoplasmic reticulum membrane. The enzyme 1-acyl-sn-glycerol-3-phosphate acyltransferase converts LPA into phosphatidic acid (1,2-diacyl-sn-glycerol 3-phosphate) by esterifying an acyl-group to the sn-2 position of the glycerol backbone. Next, magnesium-dependent phosphatidate phosphatase catalyzes the conversion of phosphatidic acid into diacylglycerol. Last, the enzyme diacylglycerol O-acyltransferase synthesizes triacylglycerol from diacylglycerol and a fatty acyl-CoA.

Pathway: De Novo Triacylglycerol Biosynthesis TG(19:0/i-22:0/a-17:0) (SMP0109053, PW110096)